O-glycan degradation in Streptococcus mutans ST6
Subsystem of AGORA2 Streptococcus mutans ST6, a genome-scale metabolic model of Streptococcus mutans ST6, version 2.01. It holds 5 reactions and 2 genes.

reaction | equation | compartment | EC | gene rule | PMID
GD1BS: GD1b synthase | CMP-N-acetyl-beta-neuraminate(2-) + ganglioside GM1 <=> CMP + GD1b + H+ | cytosol | - | SMU85_RS03030 | -
GD2S: GD2 synthase | N-Acetyl-D-galactosaminyl-1,4-beta-N-acetylneuraminyl-2,3-alpha-D- galactosyl-1,4-beta-D-glucosylceramide + CMP-N-acetyl-beta-neuraminate(2-) <=> CMP + GD2 + H+ | cytosol | - | SMU85_RS03030 | -
GQ1S: GQ1 synthase | CMP-N-acetyl-beta-neuraminate(2-) + GT1a <=> CMP + GQ1 + H+ | cytosol | - | SMU85_RS03030 | -
GT1BS: GT1b synthase | CMP-N-acetyl-beta-neuraminate(2-) + N-acetylneuraminosyl-D-galactosyl-N-acetyl-D-galactosaminyl-(N-acetylneuraminosyl)-D-galactosyl-D-glucosylceramide dianion <=> CMP + GT1b + H+ | cytosol | - | SMU85_RS03030 | -
NEU23: Sialidase, Cytosol (Neu2) | GT1b + H2O => N-acetylneuraminate + GD1b | cytosol | - | SMU85_RS04405 | -